blankName (saracardoso/Metabolic_Models): Transport reactions (part 21 of 21)
Organism: Homo sapiens
4034 reactions and 586 genes.

reaction | equation | compartment | EC | gene rule | PMID
Ursocholic acid transport via sodium cotransport | 2 Na+ [extracellular] + Ursocholic acid; 3alpha,7beta,12alpha-Trihydroxy-5beta-cholan-24-oic acid; 3alpha,7beta,12alpha-Trihydroxy-5beta-cholanic acid; 7beta-Hydroxyisocholic acid; 7-Epicholic acid [extracellular] -> 2 Na+ [cytosol] + Ursocholic acid; 3alpha,7beta,12alpha-Trihydroxy-5beta-cholan-24-oic acid; 3alpha,7beta,12alpha-Trihydroxy-5beta-cholanic acid; 7beta-Hydroxyisocholic acid; 7-Epicholic acid [cytosol] | several | - | SLC10A1 or SLC10A2 | 25210150, 26579438 Closed in the default model.
MAR10082 | ATP [cytosol] + H2O [cytosol] + omega-muricholic acid [cytosol] -> ADP [cytosol] + H+ [cytosol] + Pi [cytosol] + omega-muricholic acid [extracellular] | several | - | ABCB11 or ABCC3 | 17404808, 19498215 Closed in the default model.
MAR10118 | 2 Na+ [extracellular] + omega-muricholic acid [extracellular] -> 2 Na+ [cytosol] + omega-muricholic acid [cytosol] | several | - | SLC10A1 | 17404808, 19498215 Closed in the default model.
MAR10103 | ATP [cytosol] + H2O [cytosol] + hyocholic acid [cytosol] -> ADP [cytosol] + H+ [cytosol] + Pi [cytosol] + hyocholic acid [extracellular] | several | - | ABCB11 or ABCC3 | 17404808, 19498215 Closed in the default model.
MAR10119 | 2 Na+ [extracellular] + hyocholic acid [extracellular] -> 2 Na+ [cytosol] + hyocholic acid [cytosol] | several | - | SLC10A1 | 17404808, 19498215 Closed in the default model.
MAR10110 | ATP [cytosol] + H2O [cytosol] + dehydrocholic acid [cytosol] -> ADP [cytosol] + H+ [cytosol] + Pi [cytosol] + dehydrocholic acid [extracellular] | several | - | ABCB11 or ABCC3 | 17404808, 19498215 Closed in the default model.
MAR10120 | 2 Na+ [extracellular] + dehydrocholic acid [extracellular] -> 2 Na+ [cytosol] + dehydrocholic acid [cytosol] | several | - | SLC10A1 | 17404808, 19498215 Closed in the default model.
MAR10125 | ATP [cytosol] + H2O [cytosol] + tauro-hyodeoxycholic acid [cytosol] -> ADP [cytosol] + H+ [cytosol] + Pi [cytosol] + tauro-hyodeoxycholic acid [extracellular] | several | - | ABCB11 or ABCC3 | 17404808, 19498215 Closed in the default model.
MAR10127 | 2 Na+ [extracellular] + tauro-hyodeoxycholic acid [extracellular] -> 2 Na+ [cytosol] + tauro-hyodeoxycholic acid [cytosol] | several | - | SLC10A1 | 17404808, 19498215 Closed in the default model.
Boundary reactions, extracellular, both ways: lathosterol.